AGORA2 Streptococcus agalactiae BSU451: Xenobiotics metabolism
Organism: Streptococcus agalactiae BSU451
27 reactions and 21 genes.

1. alcophosphamide:NAD+ oxidoreductase (APOR)
   Aldophosphamide + H+ + NADH <-> Alcophosphamide + NAD+  (cytosol)
   Genes: QOR44_RS07990 or SAG0101_RS112155 or SAG0101_RS112160

2. 2-carboxybenzaldehyde dehydrogenase (CBZALDDH)
   H2O + NAD+ + o-Formylbenzoic acid <-> 2 H+ + NADH + Phthalate  (cytosol)
   Genes: SAG0101_RS115710 or QOR44_RS05270

3. Cyanohydrin benzaldehyde-lyase (CHNZALDL)
   Cyanohydrin <-> hydrogen cyanide + Ketone  (cytosol)
   Genes: WP_000934325.1

4. cis-3-Chloro-2-propene-1-ol:NAD+ oxidoreductase (CLPOR)
   cis-3-Chloro-2-propene-1-ol + NAD+ <-> cis-3-Chloroallyl aldehyde + H+ + NADH  (cytosol)
   Genes: SAG0101_RS112160 or SAG0101_RS112155 or QOR44_RS07990

5. Cyromazine hydrolase (CMZNH)
   Cyclopropylmelamine + H2O + H+ <-> N-Cyclopropylammeline + Ammonium  (cytosol)
   Genes: SAG0101_RS117810

6. N-Cyclopropylammeline Hydrolase (CPAMLNH)
   N-Cyclopropylammeline + H2O + H+ <-> N-Cyclopropylammelide + Ammonium  (cytosol)
   Genes: SAG0101_RS117810

7. N-Cyclopropylammelide Hydrolase (CPALDH)
   N-Cyclopropylammelide + H2O + H+ <-> Cyanuric acid + Cyclopropylamine  (cytosol)
   Genes: SAG0101_RS117810

8. Dichloromethane chloride-lyase (chloride-hydrolysing) (DCMTHCL)
   Dichloromethane + H2O <-> 2 Hydrochloric Acid + formaldehyde  (cytosol)
   Genes: QOR44_RS05475 or SAG0101_RS115915

9. formaldehyde:NAD+ oxidoreductase (mycothiol-formylating) (FALDOR)
   formaldehyde + Mycothiol + NAD+ <-> H+ + NADH + S-Formylmycothiol  (cytosol)
   Genes: QOR44_RS05270 or SAG0101_RS115710

10. 5-deoxy-5-fluorocytidine aminohydrolase (DOFCAH)
   5-Deoxy-5-fluorocytidine + H2O + H+ <-> 5-Deoxy-5-fluorouridine + Ammonium  (cytosol)
   Genes: SAG0101_RS117240

11. N-Formimino-L-aspartate hydroxylase (FASPH)
   N-Formimino-L-aspartate <-> H2O + Imidazolone acetate  (cytosol)
   Genes: SAG0101_RS118220

12. 5-fluorouridine monophosphate:diphosphate phospho-alpha-D-ribosyl-transferase (FUMNPRT)
   5-Fluorouracil + H+ + 5-Phospho-alpha-D-ribose 1-diphosphate <-> 5-Fluorouridine monophosphate + Diphosphate  (cytosol)
   Genes: purF or SAG0101_RS112300

13. 2-Hydroxy-cyclohexan-1-one amidohydrolase (HCHAH)
   epsilon-Caprolactam + H2O <-> 6-Aminohexanoate  (cytosol)
   Genes: SAG0101_RS118220

14. Trichloroethanol:NAD+ Oxidoreductase (HMR_7038), EC 1.1.1.1
   Chloral Hydrate + H+ + NADH -> Trichloroethanol + H2O + NAD+  (cytosol)
   Genes: QOR44_RS07990 or SAG0101_RS112155 or SAG0101_RS112160

15. 4-Hydroxymethylsalicylaldehyde: NAD+ Oxidoreductase (HMSALDOR)
   2-Hydroxy-4-hydroxymethyl-benzaldehyde + H2O + NAD+ <-> 4-Hydroxymethylsalicylate + 2 H+ + NADH  (cytosol)
   Genes: QOR44_RS05270 or SAG0101_RS115710

16. 1-Hydroxy-2-naphthaldehyde: NAD+ Oxidoreductase (HNALDOR)
   1-Hydroxy-2-naphthaldehyde + H2O + NAD+ <-> 1-Hydroxy-2-naphthoate + 2 H+ + NADH  (cytosol)
   Genes: SAG0101_RS115710 or QOR44_RS05270

17. 4-hydroxy-5-phenyltetrahydro-1,3-oxazin-2-one:NAD+ oxidoreductase (HPTHOOR)
   4-Hydroxy-5-phenyltetrahydro-1,3-oxazin-2-one + NAD+ <-> 5-Phenyl-1,3-oxazinane-2,4-dione + H+ + NADH  (cytosol)
   Genes: QOR44_RS07990 or SAG0101_RS112155 or SAG0101_RS112160

18. ATP:5-methyldeoxycytidine-5-phosphate phosphotransferase (MDOCPPT)
   ATP + Deoxy-5-methylcytidylate <-> 5-Methyldeoxycytidine diphosphate + ADP  (cytosol)
   Genes: pyrH

19. 3-Methylsalicylaldehyde: NAD+ Oxidoreductase (MSALDOR)
   H2O + 2-Hydroxy-3-methylbenzaldehyde + NAD+ <-> 3-Methylsalicylate + 2 H+ + NADH  (cytosol)
   Genes: QOR44_RS05270 or SAG0101_RS115710

20. 1-Naphthaldehyde: NAD+ Oxidoreductase (NPTHALDOR)
   1-Naphthaldehyde + H2O + NAD+ <-> alpha-Naphthoic acid + 2 H+ + NADH  (cytosol)
   Genes: QOR44_RS05270 or SAG0101_RS115710

21. 2-Naphthaldehyde: NAD+ Oxidoreductase (NPTHLTOR)
   2-Naphthaldehyde + H2O + NAD+ <-> beta-Naphthoic acid + 2 H+ + NADH  (cytosol)
   Genes: SAG0101_RS115710 or QOR44_RS05270

22. 2-phenyl-1,3-propanediol monocarbamate:NAD+ oxidoreductase (PPDMCOR)
   2-Phenyl-1,3-propanediol monocarbamate + NAD+ <-> 3-Carbamoyl-2-phenylpropionaldehyde + H+ + NADH  (cytosol)
   Genes: QOR44_RS07990 or SAG0101_RS112155 or SAG0101_RS112160

23. ATP:streptomycin 6-phosphotransferase (SMCNPT)
   ATP + Streptomycin <-> ADP + Streptomycin 6-phosphate  (cytosol)
   Genes: SAG0101_RS113030 or QOR44_RS08895

24. Triacetolactone lactonohydrolase (TALLH)
   H2O + Triacetate lactone <-> Triacetate  (cytosol)
   Genes: SAG0101_RS112225

25. trans-3-Chloro-2-propene-1-ol:NAD+ oxidoreductase (TCLPOR)
   NAD+ + trans-3-Chloro-2-propene-1-ol <-> H+ + NADH + trans-3-Chloroallyl aldehyde  (cytosol)
   Genes: SAG0101_RS112160 or QOR44_RS07990 or SAG0101_RS112155

26. 6-thioinosine 5-monophosphate:NAD+ oxidoreductase (TIMNPOR)
   6-Thioinosine 5-monophosphate + H2O + NAD+ <-> 6-Thioxanthine 5-monophosphate + H+ + NADH  (cytosol)
   Genes: guaB

27. ATP:viomycin O-phosphotransferase (VMCNPT)
   ATP + Viomycin <-> ADP + H+ + O-Phosphoviomycin  (cytosol)
   Genes: SAG0101_RS118705 or WP_017646993.1 or QOR44_RS04075